One subsystem of E. coli iJR904 (bioasp/meneco-pp), a genome-scale metabolic model of an organism or community that the file does not name: 105 reactions.
The model file names no subsystems; reactions are grouped by the subsystem or pathway that their identifiers have in BiGG, VMH, KEGG or MetaCyc, so a group may be only a fragment of its pathway.

1. Silver transport out via proton antiport
   Silver [cytosol] + H+ [extraorganism] => H+ [cytosol] + Silver [extraorganism]

2. Aerobactin reductase
   2 arbtn-fe3 + FADH2 => 2 H+ + 2 Fe2+ + FAD + 2 Aerobactin minus Fe3  (cytosol)

3. Aerobactin secretion (to periplasm)
   Aerobactin minus Fe3 [cytosol] + H+ [periplasm] => H+ [cytosol] + Aerobactin minus Fe3 [periplasm]

4. Iron (Fe+2) transport out via proton antiport (periplasm)
   Fe2+ [cytosol] + H+ [periplasm] => H+ [cytosol] + Fe2+ [periplasm]

5. Iron (II) transport via ABC system (periplasm)
   ATP C10H12N5O13P3 [cytosol] + Fe2+ [periplasm] + H2O [cytosol] => ADP C10H12N5O10P2 [cytosol] + H+ [cytosol] + Phosphate [cytosol] + Fe2+ [cytosol]

6. Iron (II) transport in via proton symport (periplasm)
   Fe2+ [periplasm] + H+ [periplasm] => H+ [cytosol] + Fe2+ [cytosol]

7. Iron (+2) transport in via permease (no H+)
   Fe2+ [periplasm] => Fe2+ [cytosol]

8. Ferroxidase, EC 1.16.3.1
   4 Fe2+ + 4 H+ + O2 => 2 H2O + 4 Iron (Fe3+)  (periplasm)

9. Iron (III) transport via ABC system (periplasm to cytoplasm), EC 3.6.3.30
   ATP C10H12N5O13P3 [cytosol] + Iron (Fe3+) [periplasm] + H2O [cytosol] => ADP C10H12N5O10P2 [cytosol] + H+ [cytosol] + Iron (Fe3+) [cytosol] + Phosphate [cytosol]

10. Aerobactin reductase
   2 arbtn-fe3 + Reduced FMN => 2 H+ + FMN C17H19N4O9P + 2 Fe2+ + 2 Aerobactin minus Fe3  (cytosol)

11. Aerobactin reductase
   2 arbtn-fe3 + Reduced riboflavin => 2 H+ + Riboflavin C17H20N4O6 + 2 Fe2+ + 2 Aerobactin minus Fe3  (cytosol)

12. Aerobactin Fe-loading reaction (spontaneous)
   Aerobactin minus Fe3 + Iron (Fe3+) => arbtn-fe3  (extraorganism)

13. Arsenate reductase, EC 1.20.4.1
   Arsenate + 2 Reduced glutathione => H2O + Oxidized glutathione + Arsenite  (cytosol)

14. Calcium (Ca+2) transport out via proton antiport (periplasm)
   Calcium [cytosol] + H+ [periplasm] => H+ [cytosol] + Calcium [periplasm]

15. Calcium / sodium antiporter (1:1)
   Calcium [cytosol] + Sodium [periplasm] <=> Sodium [cytosol] + Calcium [periplasm]

16. Chloride transport out via proton antiport (2:1) (periplasm)
   2 Chloride [periplasm] + H+ [cytosol] => 2 Chloride [cytosol] + H+ [periplasm]

17. Coprogen(Fe(III)) reductase
   2 Coprogen + FADH2 => 2 H+ + 2 Fe2+ + FAD + 2 cpgn-un  (cytosol)

18. Coprogen unloaded secretion
   cpgn-un [cytosol] + H+ [periplasm] => H+ [cytosol] + cpgn-un [periplasm]

19. Coprogen unloaded secretion (extracellular)
   cpgn-un [periplasm] + H+ [periplasm] => H+ [cytosol] + cpgn-un [extraorganism]

20. Coprogen Fe-loading reaction (spontaneaous)
   cpgn-un + Iron (Fe3+) => Coprogen  (extraorganism)

21. Coprogen(Fe(III)) reductase
   2 Coprogen + Reduced FMN => 2 H+ + FMN C17H19N4O9P + 2 Fe2+ + 2 cpgn-un  (cytosol)

22. Coprogen(Fe(III)) reductase
   2 Coprogen + Reduced riboflavin => 2 H+ + Riboflavin C17H20N4O6 + 2 Fe2+ + 2 cpgn-un  (cytosol)

23. Copper (Cu +1) ABC transporter (periplasm), EC 3.6.3.54
   ATP C10H12N5O13P3 [cytosol] + Cu+ [cytosol] + H2O [cytosol] => ADP C10H12N5O10P2 [cytosol] + H+ [cytosol] + Cu+ [periplasm] + Phosphate [cytosol]

24. Cuprous Oxidase (Cu+1), EC 1.16.3
   4 Cu+ + 4 H+ + O2 => 2 H2O + 4 Copper  (periplasm)

25. Copper transport in via permease (no H+)
   Copper [periplasm] => Copper [cytosol]

26. Copper (Cu+2) ABC transporter (periplasm), EC 3.6.3, 3.6.3.4
   ATP C10H12N5O13P3 [cytosol] + Copper [cytosol] + H2O [cytosol] => ADP C10H12N5O10P2 [cytosol] + H+ [cytosol] + Phosphate [cytosol] + Copper [periplasm]

27. Cyanide sulfurtransferase (periplasmic), EC 2.8.1.1
   Hydrogen cyanide + Thiosulfate => Thiocyanate + Sulfite + H+  (periplasm)

28. FMNH2-dependent monooxygenase, EC 1.14.14.5
   Reduced FMN + Isethionic acid + O2 => Sulfite + H+ + FMN C17H19N4O9P + Glycolaldehyde + H2O  (cytosol)

29. FMNH2-dependent monooxygenase (methanesulfonate), EC 1.14.14.34, 1.14.14.5, 1.14.14.
   Reduced FMN + Methanesulfonate + O2 => Sulfite + H+ + FMN C17H19N4O9P + Formaldehyde + H2O  (cytosol)

30. FMNH2-dependent monooxygenase (ethanesulfonate)
   Ethanesulfonate + Reduced FMN + O2 => Sulfite + H+ + FMN C17H19N4O9P + H2O + Acetaldehyde  (cytosol)

31. FMNH2-dependent monooxygenase (butanesulfonate), EC 1.14.14.5
   Butanesulfonate + Reduced FMN + O2 => Sulfite + H+ + FMN C17H19N4O9P + H2O + Butanal C4H8O  (cytosol)

32. FMNH2-dependent monooxygenase (sulfoacetate)
   Reduced FMN + O2 + Sulfoacetate => Sulfite + H+ + FMN C17H19N4O9P + H2O + Glyoxylate  (cytosol)

33. Iron transport from ferric-dicitrate via ABC system (periplasm)
   ATP C10H12N5O13P3 [cytosol] + Fe(III)dicitrate [periplasm] + H2O [cytosol] => ADP C10H12N5O10P2 [cytosol] + H+ [cytosol] + Iron (Fe3+) [cytosol] + 2 Citrate [cytosol] + Phosphate [cytosol]

34. Ferric 2,3-dihydroxybenzoylserine transport via ABC system (periplasm)
   ATP C10H12N5O13P3 [cytosol] + Ferric 2,3-dihydroxybenzoylserine [periplasm] + H2O [cytosol] => ADP C10H12N5O10P2 [cytosol] + H+ [cytosol] + Ferric 2,3-dihydroxybenzoylserine [cytosol] + Phosphate [cytosol]

35. Release of Fe(III) from ferric 2,3-dihydroxybenzoylserine
   Ferric 2,3-dihydroxybenzoylserine => Iron (Fe3+) + 2,3-dihydroxybenzoylserine  (cytosol)

36. Ferric-dicitrate transport via ABC system (periplasm)
   ATP C10H12N5O13P3 [cytosol] + Fe(III)hydroxamate [periplasm] + H2O [cytosol] => ADP C10H12N5O10P2 [cytosol] + H+ [cytosol] + Fe(III)hydroxamate [cytosol] + Phosphate [cytosol]

37. Fe(III)hydroxamate reductase
   FADH2 + 2 Fe(III)hydroxamate => 2 H+ + 2 fe3hox-un + 2 Fe2+ + FAD  (cytosol)

38. Fe(III)hydroxamate unloaded secretion
   fe3hox-un [cytosol] + H+ [periplasm] => H+ [cytosol] + fe3hox-un [periplasm]

39. Fe(III)hydroxamate unloaded secretion (extracellular)
   fe3hox-un [periplasm] + H+ [periplasm] => H+ [cytosol] + fe3hox-un [extraorganism]

40. Fe(III) hydroxamate Fe-loading reaction (spontaneaous)
   Iron (Fe3+) + fe3hox-un => Fe(III)hydroxamate  (extraorganism)

41. Fe(III)hydroxamate reductase
   2 Fe(III)hydroxamate + Reduced FMN => 2 H+ + FMN C17H19N4O9P + 2 fe3hox-un + 2 Fe2+  (cytosol)

42. Fe(III)hydroxamate reductase
   2 Fe(III)hydroxamate + Reduced riboflavin => 2 H+ + 2 fe3hox-un + Riboflavin C17H20N4O6 + 2 Fe2+  (cytosol)

43. Ferrichrome transport via ABC system (periplasm), EC 3.6.3.34
   ATP C10H12N5O13P3 [cytosol] + Ferrichrome [periplasm] + H2O [cytosol] => ADP C10H12N5O10P2 [cytosol] + H+ [cytosol] + Phosphate [cytosol] + Ferrichrome [cytosol]

44. Ferrichrome reductase
   FADH2 + 2 Ferrichrome => 2 H+ + 2 fecrm-un + 2 Fe2+ + FAD  (cytosol)

45. Ferrichrome (minus Fe) secretion (to periplasm)
   fecrm-un [cytosol] + H+ [periplasm] => fecrm-un [periplasm] + H+ [cytosol]

46. Ferrichrome (minus Fe) secretion (to extracellular)
   fecrm-un [periplasm] + H+ [periplasm] => H+ [cytosol] + fecrm-un [extraorganism]

47. Ferrichrome Fe(III)-loading reaction (spontaneous)
   Iron (Fe3+) + fecrm-un => Ferrichrome  (extraorganism)

48. Ferrichrome reductase
   2 Ferrichrome + Reduced FMN => 2 H+ + FMN C17H19N4O9P + 2 fecrm-un + 2 Fe2+  (cytosol)

49. Ferrichrome reductase
   2 Ferrichrome + Reduced riboflavin => 2 H+ + 2 fecrm-un + Riboflavin C17H20N4O6 + 2 Fe2+  (cytosol)

50. Fe-enterobactin transport via ABC system (periplasm), EC 3.6.3.34
   ATP C10H12N5O13P3 [cytosol] + Fe-enterobactin [periplasm] + H2O [cytosol] => ADP C10H12N5O10P2 [cytosol] + H+ [cytosol] + Phosphate [cytosol] + Fe-enterobactin [cytosol]

51. Enterochelin Esterase (Fe containing)
   Fe-enterobactin + 3 H2O => 3 H+ + Iron (Fe3+) + 3 2,3-dihydroxybenzoylserine  (cytosol)

52. Fe-enterobactin reduction (Fe(III)-unloading)
   FADH2 + 2 Fe-enterobactin => 2 H+ + 2 Enterochelin + 2 Fe2+ + FAD  (cytosol)

53. Enterochelin Esterase, EC 3.1.1
   Enterochelin + 3 H2O => 3 H+ + 3 2,3-dihydroxybenzoylserine  (cytosol)

54. Fe-enterobactin reduction (Fe(III)-unloading)
   2 Fe-enterobactin + Reduced FMN => 2 H+ + FMN C17H19N4O9P + 2 Enterochelin + 2 Fe2+  (cytosol)

55. Fe-enterobactin reduction (Fe(III)-unloading)
   2 Fe-enterobactin + Reduced riboflavin => 2 H+ + 2 Enterochelin + Riboflavin C17H20N4O6 + 2 Fe2+  (cytosol)

56. Enterochelin transport (secretion periplasm)
   Enterochelin [periplasm] + H+ [periplasm] => H+ [cytosol] + Enterochelin [extraorganism]

57. Enterobactin Fe(III) binding (spontaneous)
   Enterochelin + Iron (Fe3+) => Fe-enterobactin  (extraorganism)

58. Ferroxamine transport via ABC system (periplasm)
   ATP C10H12N5O13P3 [cytosol] + Generic ferrioxamine-Fe-III [periplasm] + H2O [cytosol] => ADP C10H12N5O10P2 [cytosol] + H+ [cytosol] + Phosphate [cytosol] + Generic ferrioxamine-Fe-III [cytosol]

59. Ferroxamine reductase
   FADH2 + 2 Generic ferrioxamine-Fe-III => 2 H+ + 2 feoxam-un + 2 Fe2+ + FAD  (cytosol)

60. Ferroxamine (minus Fe3) secretion (to periplasm)
   feoxam-un [cytosol] + H+ [periplasm] => feoxam-un [periplasm] + H+ [cytosol]

61. Ferroxamine (minus Fe3) secretion (to extracellular)
   feoxam-un [periplasm] + H+ [periplasm] => H+ [cytosol] + feoxam-un [extraorganism]

62. Ferroxamine Fe3-loading reaction (spontaneous)
   Iron (Fe3+) + feoxam-un => Generic ferrioxamine-Fe-III  (extraorganism)

63. Ferroxamine reductase
   2 Generic ferrioxamine-Fe-III + Reduced FMN => 2 H+ + FMN C17H19N4O9P + 2 feoxam-un + 2 Fe2+  (cytosol)

64. Ferroxamine reductase
   2 Generic ferrioxamine-Fe-III + Reduced riboflavin => 2 H+ + 2 feoxam-un + Riboflavin C17H20N4O6 + 2 Fe2+  (cytosol)

65. Hydrogen sulfide oxidation
   Hydrogen sulfide + 2 O2 => 2 H+ + Sulfate  (cytosol)

66. Mercury (Hg+2) ABC transporter (periplasm)
   ATP C10H12N5O13P3 [cytosol] + H2O [cytosol] + Mercury charged 2 Hg [cytosol] => ADP C10H12N5O10P2 [cytosol] + H+ [cytosol] + Phosphate [cytosol] + Mercury charged 2 Hg [periplasm]

67. Mercury (Hg+2) transport out via proton antiport (periplasm)
   H+ [periplasm] + Mercury charged 2 Hg [cytosol] => H+ [cytosol] + Mercury charged 2 Hg [periplasm]

68. Magnesium (Mg+2) transport in/out via proton antiport (periplasm)
   2 H+ [cytosol] + Magnesium [periplasm] <=> Magnesium [cytosol] + 2 H+ [periplasm]

69. Magnesium (+2) transport in via diffusion
   Magnesium [periplasm] => Magnesium [cytosol]

70. Magnesium (Mg+2) ABC transporter (ubtake, periplasm), EC 3.6.3.2
   ATP C10H12N5O13P3 [cytosol] + H2O [cytosol] + Magnesium [periplasm] => ADP C10H12N5O10P2 [cytosol] + H+ [cytosol] + Phosphate [cytosol] + Magnesium [cytosol]

71. Molybdate transport via ABC system (periplasm), EC 3.6.3.29
   ATP C10H12N5O13P3 [cytosol] + H2O [cytosol] + Molybdate [periplasm] => ADP C10H12N5O10P2 [cytosol] + Molybdate [cytosol] + H+ [cytosol] + Phosphate [cytosol]

72. Nitrious oxide transport (diffusion)
   Nitrous oxide [periplasm] <=> Nitrous oxide [cytosol]

73. Sodium proton antiporter (H:NA is 1.5) (periplasm)
   3 H+ [periplasm] + 2 Sodium [cytosol] => 3 H+ [cytosol] + 2 Sodium [periplasm]

74. Sodium proton antiporter (H:NA is 2) (periplasm)
   2 H+ [periplasm] + Sodium [cytosol] => 2 H+ [cytosol] + Sodium [periplasm]

75. Sodium transport out via proton antiport (cytoplasm to periplasm)
   H+ [periplasm] + Sodium [cytosol] => H+ [cytosol] + Sodium [periplasm]

76. Ammonia reversible transport (periplasm)
   Ammonium [periplasm] <=> Ammonium [cytosol]

77. NO transport (diffusion)
   Nitric oxide [periplasm] <=> Nitric oxide [cytosol]

78. O2 transport via diffusion (periplasm)
   O2 [periplasm] <=> O2 [cytosol]

79. Phosphate reversible transport via symport (periplasm)
   H+ [periplasm] + Phosphate [periplasm] <=> H+ [cytosol] + Phosphate [cytosol]

80. Phosphate transport via ABC system (uptake, periplasm), EC 3.6.3.27
   ATP C10H12N5O13P3 [cytosol] + H2O [cytosol] + Phosphate [periplasm] => ADP C10H12N5O10P2 [cytosol] + H+ [cytosol] + 2 Phosphate [cytosol]

81. SO2 transport via diffusion (periplasm)
   Sulfur dioxide [periplasm] <=> Sulfur dioxide [cytosol]

82. Sulfate transport via ABC system (periplasm), EC 3.6.3.25
   ATP C10H12N5O13P3 [cytosol] + H2O [cytosol] + Sulfate [periplasm] => ADP C10H12N5O10P2 [cytosol] + H+ [cytosol] + Sulfate [cytosol] + Phosphate [cytosol]

83. Thiosulfate transport via ABC system (periplasm), EC 3.6.3.25
   ATP C10H12N5O13P3 [cytosol] + H2O [cytosol] + Thiosulfate [periplasm] => ADP C10H12N5O10P2 [cytosol] + H+ [cytosol] + Phosphate [cytosol] + Thiosulfate [cytosol]

84. Tungstate transport via ABC system (periplasm), EC 3.6.3.55
   ATP C10H12N5O13P3 [cytosol] + H2O [cytosol] + Tungstate [periplasm] => ADP C10H12N5O10P2 [cytosol] + H+ [cytosol] + Tungstate [cytosol] + Phosphate [cytosol]

85. Cadmium (Cd+2) ABC transporter (periplasm), EC 3.6.3.3, 3.6.3.46
   ATP C10H12N5O13P3 [cytosol] + Cadmium [cytosol] + H2O [cytosol] => ADP C10H12N5O10P2 [cytosol] + H+ [cytosol] + Cadmium [periplasm] + Phosphate [cytosol]

86. Cadmium (+2) transport in via permease (no H+)
   Cadmium [periplasm] => Cadmium [cytosol]

87. Cadmium (Cd+2) transport out via proton antiport (periplasm)
   Cadmium [cytosol] + H+ [periplasm] => H+ [cytosol] + Cadmium [periplasm]

88. Cobalt (Co+2) ABC transporter (periplasm)
   ATP C10H12N5O13P3 [cytosol] + Co2+ [cytosol] + H2O [cytosol] => ADP C10H12N5O10P2 [cytosol] + H+ [cytosol] + Co2+ [periplasm] + Phosphate [cytosol]

89. Cobalt transport in via permease (no H+)
   Co2+ [periplasm] => Co2+ [cytosol]

90. Cobalt (Co+2) transport out via proton antiport (periplasm)
   Co2+ [cytosol] + H+ [periplasm] => H+ [cytosol] + Co2+ [periplasm]

91. Potassium ABC transporter (periplasm), EC 3.6.3.10, 3.6.3.12
   ATP C10H12N5O13P3 [cytosol] + H2O [cytosol] + Potassium [periplasm] => ADP C10H12N5O10P2 [cytosol] + H+ [cytosol] + Phosphate [cytosol] + Potassium [cytosol]

92. Potassium transport out via proton antiport (periplasm)
   H+ [periplasm] + Potassium [cytosol] => H+ [cytosol] + Potassium [periplasm]

93. Potassium transport in via proton symport (periplasm)
   H+ [periplasm] + Potassium [periplasm] => H+ [cytosol] + Potassium [cytosol]

94. Manganese (Mn+2) transport out via proton antiport (periplasm)
   H+ [periplasm] + Manganese [cytosol] => H+ [cytosol] + Manganese [periplasm]

95. Manganese transport in via permease (no H+)
   Manganese [periplasm] => Manganese [cytosol]

96. Nickle (Ni+2) ABC transporter (periplasm), EC 3.6.3.24
   ATP C10H12N5O13P3 [cytosol] + H2O [cytosol] + Nickel [cytosol] => ADP C10H12N5O10P2 [cytosol] + H+ [cytosol] + Phosphate [cytosol] + Nickel [periplasm]

97. Nickel (+2) transport in via permease (no H+)
   Nickel [periplasm] => Nickel [cytosol]

98. Nickle (Ni+2) transport out via proton antiport (periplasm)
   H+ [periplasm] + Nickel [cytosol] => H+ [cytosol] + Nickel [periplasm]

99. Nickel transport via ABC system (uptake, periplasm), EC 3.6.3.24
   ATP C10H12N5O13P3 [cytosol] + H2O [cytosol] + Nickel [periplasm] => ADP C10H12N5O10P2 [cytosol] + H+ [cytosol] + Phosphate [cytosol] + Nickel [cytosol]

100. Nitrite transport in via proton symport, reversible (periplasm)
   H+ [periplasm] + Nitrite [periplasm] <=> Nitrite [cytosol] + H+ [cytosol]

101. Nitrate transport in via nitrite antiport (periplasm)
   Nitrite [cytosol] + Nitrate [periplasm] => Nitrate [cytosol] + Nitrite [periplasm]

102. Zinc (Zn+2) ABC transporter, efflux (periplasm), EC 3.6.3.5
   ATP C10H12N5O13P3 [cytosol] + H2O [cytosol] + Zinc [cytosol] => ADP C10H12N5O10P2 [cytosol] + H+ [cytosol] + Phosphate [cytosol] + Zinc [periplasm]

103. Zinc transport in via permease (no H+)
   Zinc [periplasm] => Zinc [cytosol]

104. Zinc (Zn+2) transport out via proton antiport (periplasm)
   H+ [periplasm] + Zinc [cytosol] => H+ [cytosol] + Zinc [periplasm]

105. Zinc (Zn+2) transport via ABC system (periplasm), EC 3.6.3.5
   ATP C10H12N5O13P3 [cytosol] + H2O [cytosol] + Zinc [periplasm] => Zinc [cytosol] + ADP C10H12N5O10P2 [cytosol] + H+ [cytosol] + Phosphate [cytosol]

Subsystem: Inorganic Ion Transport and Metabolism